A KEGG organism pathway
Organism: Bacillus cereus E33L (Prokaryotes > Bacteria > Bacilli > Bacillus)
The steps and any description are KEGG's general ones. This genome's genes are matched to them by orthology.

Genes:
* BCE33LtRNA-Met-1: tRNA-Met [K14230]
* BCE33LtRNA-Met-2: tRNA-Met [K14230]
* BCE33LtRNA-Met-3: tRNA-Met [K14230]
* BCE33LtRNA-Met-4: tRNA-Met [K14230]
* BCE33LtRNA-Met-5: tRNA-Met [K14230]
* BCE33LtRNA-Met-6: tRNA-Met [K14230]
* BCE33LtRNA-Met-7: tRNA-Met [K14230]
* BCE33LtRNA-Met-8: tRNA-Met [K14230]
* dnaK (BCE33L4061): chaperone protein [K04043]
* groEL (BCE33L0240): 60 kDa chaperonin (Protein Cpn60) (class I heat-shock protein) [K04077; EC 5.6.1.7]

The pathway described above: Integrated stress response (ISR) signaling pathway - Bacillus cereus E33L
KEGG pathway bcz04156
Class: Cellular Processes > Cell growth and death
